bg11-EX_photon_e:5.41-1_b_sunrise_30Context_Model (extrevaro/e-merlin): Fatty acid biosynthesis
Organism: an organism or community that the file does not name
30 reactions and 9 genes.
The model file names no subsystems; reactions are grouped by the subsystem or pathway that their identifiers have in BiGG, VMH, KEGG or MetaCyc, so a group may be only a fragment of its pathway.

- 2 H+ + O2 + Octadecanoyl-ACP (n-C18:0ACP) + 2 Reduced ferredoxin -> 2 H2O + Cis-octadec-9-enoyl-[acyl-carrier protein] (n-C18 1) + 2 Oxidized ferredoxin in the cytosol. Stearoyl-CoA desaturase (delta-9 desaturase), encoded by SGL_RS15040.
- 1-octadec-9-enoyl-sn-glycerol 3-phosphate + Cis-octadec-9-enoyl-[acyl-carrier protein] (n-C18 1) -> Acyl carrier protein + 1,2-dioctadec-9-enoyl-sn-glycerol 3-phosphate in the cytosol. 1-octadec-enoyl-sn-glycerol 3-phosphate O-acyltransferase (n-C18 1), encoded by SGL_RS12400.
- H+ + 1,2-dioctadec-9-enoyl-sn-glycerol 3-phosphate + CTP C9H12N3O14P3 -> Diphosphate + CDP-1,2-dioctadec-9-enoylglycerol in the cytosol. CDP-diacylglycerol synthetase (n-C18 1), encoded by SGL_RS07110.
- CDP-1,2-dioctadec-9-enoylglycerol + Glycerol 3-phosphate -> H+ + CMP C9H12N3O8P + Phosphatidylglycerophosphate (dioctadec-9-enoyl, n-C18 1) in the cytosol. Phosphatidylglycerol synthase (n-C18 1), encoded by SGL_RS11680.
- H2O + Phosphatidylglycerophosphate (dioctadec-9-enoyl, n-C18 1) -> Phosphate + Phosphatidylglycerol (dioctadec-9-enoyl, n-C18 1) in the cytosol. Phosphatidylglycerol phosphate phosphatase (n-C18 1), no gene assigned.
- Cis-octadec-9-enoyl-[acyl-carrier protein] (n-C18 1) + Glycerol 3-phosphate -> Acyl carrier protein + 1-octadec-9-enoyl-sn-glycerol 3-phosphate in the cytosol. Glycerol-3-phosphate acyltransferase (C18 1), encoded by SGL_RS04070 or SGL_RS09225.
- 2 H+ + O2 + Cis-octadec-9-enoyl-[acyl-carrier protein] (n-C18 1) + 2 Reduced ferredoxin -> 2 H2O + Linoleoyl-ACP (n-C18 2ACP) + 2 Oxidized ferredoxin in the cytosol. Stearoyl-CoA desaturase (delta-12 desaturase), encoded by SGL_RS10130.
- 1-octadec-9-12-dienoyl-sn-glycerol 3-phosphate + Linoleoyl-ACP (n-C18 2ACP) -> Acyl carrier protein + 1,2-dioctadec-9-12-dienoyl-sn-glycerol 3-phosphate in the cytosol. 1-octadec-enoyl-sn-glycerol 3-phosphate O-acyltransferase (n-C18 2), encoded by SGL_RS12400.
- H+ + 1,2-dioctadec-9-12-dienoyl-sn-glycerol 3-phosphate + CTP C9H12N3O14P3 -> Diphosphate + CDP-1,2-dioctadec-9-12-dienoylglycerol in the cytosol. CDP-diacylglycerol synthetase (n-C18 2), encoded by SGL_RS07110.
- CDP-1,2-dioctadec-9-12-dienoylglycerol + Glycerol 3-phosphate -> H+ + CMP C9H12N3O8P + Phosphatidylglycerophosphate (dioctadec-9-12-dienoyl, n-C18 2) in the cytosol. Phosphatidylglycerol synthase (n-C18 2), encoded by SGL_RS11680.
- H2O + Phosphatidylglycerophosphate (dioctadec-9-12-dienoyl, n-C18 2) -> Phosphate + Phosphatidylglycerol (dioctadec-9-12-dienoyl, n-C18 2) in the cytosol. Phosphatidylglycerol phosphate phosphatase (n-C18 2), no gene assigned.
- Linoleoyl-ACP (n-C18 2ACP) + Glycerol 3-phosphate -> Acyl carrier protein + 1-octadec-9-12-dienoyl-sn-glycerol 3-phosphate in the cytosol. Glycerol-3-phosphate acyltransferase (C18 2), encoded by SGL_RS04070 or SGL_RS09225.
- 2 H+ + O2 + Linoleoyl-ACP (n-C18 2ACP) + 2 Reduced ferredoxin -> 2 H2O + 2 Oxidized ferredoxin + A-lineloyl-ACP (n-C18 3ACP) in the cytosol. Stearoyl-CoA desaturase (delta-15 desaturase), encoded by SGL_RS10825.
- 1-octadec-9-12-15-trienoyl-sn-glycerol 3-phosphate + A-lineloyl-ACP (n-C18 3ACP) -> Acyl carrier protein + 1,2-dioctadec-9-12-15-trienoyl-sn-glycerol 3-phosphate in the cytosol. 1-octadec-enoyl-sn-glycerol 3-phosphate O-acyltransferase (n-C18 3), encoded by SGL_RS12400.
- H+ + 1,2-dioctadec-9-12-15-trienoyl-sn-glycerol 3-phosphate + CTP C9H12N3O14P3 -> Diphosphate + CDP-1,2-dioctadec-9-12-15-trienoylglycerol in the cytosol. CDP-diacylglycerol synthetase (n-C18 3), encoded by SGL_RS07110.
- CDP-1,2-dioctadec-9-12-15-trienoylglycerol + Glycerol 3-phosphate -> H+ + CMP C9H12N3O8P + Phosphatidylglycerophosphate (dioctadec-9-12-15-trienoyl, n-C18 3) in the cytosol. Phosphatidylglycerol synthase (n-C18 3), encoded by SGL_RS11680.
- H2O + Phosphatidylglycerophosphate (dioctadec-9-12-15-trienoyl, n-C18 3) -> Phosphate + Phosphatidylglycerol (dioctadec-9-12-15-trienoyl, n-C18 3) in the cytosol. Phosphatidylglycerol phosphate phosphatase (n-C18 3), no gene assigned.
- A-lineloyl-ACP (n-C18 3ACP) + Glycerol 3-phosphate -> Acyl carrier protein + 1-octadec-9-12-15-trienoyl-sn-glycerol 3-phosphate in the cytosol. Glycerol-3-phosphate acyltransferase (C18 3), encoded by SGL_RS04070 or SGL_RS09225.
- 2 H+ + O2 + 2 Reduced ferredoxin + A-lineloyl-ACP (n-C18 3ACP) -> 2 H2O + OctadecatetraenoilACP + 2 Oxidized ferredoxin in the cytosol. Stearoyl-CoA desaturase (delta-6 desaturase), encoded by SGL_RS11885.
- 1-octadec-6-9-12-15-tetraenoyl-sn-glycerol 3-phosphate + OctadecatetraenoilACP -> Acyl carrier protein + 1,2-dioctadec-6-9-12-15-tetraenoyl-sn-glycerol 3-phosphate in the cytosol. 1-octadec-enoyl-sn-glycerol 3-phosphate O-acyltransferase (n-C18 4), encoded by SGL_RS12400.
- H+ + 1,2-dioctadec-6-9-12-15-tetraenoyl-sn-glycerol 3-phosphate + CTP C9H12N3O14P3 -> Diphosphate + CDP-1,2-dioctadec-6-9-12-15-tetraenoylglycerol in the cytosol. CDP-diacylglycerol synthetase (n-C18 4), encoded by SGL_RS07110.
- CDP-1,2-dioctadec-6-9-12-15-tetraenoylglycerol + Glycerol 3-phosphate -> H+ + CMP C9H12N3O8P + Phosphatidylglycerophosphate (dioctadec-6-9-12-15-tetraenoyl, n-C18 4) in the cytosol. Phosphatidylglycerol synthase (n-C18 4), encoded by SGL_RS11680.
- H2O + Phosphatidylglycerophosphate (dioctadec-6-9-12-15-tetraenoyl, n-C18 4) -> Phosphate + Phosphatidylglycerol (dioctadec-6-9-12-15-tetraenoyl, n-C18 4) in the cytosol. Phosphatidylglycerol phosphate phosphatase (n-C18 4), no gene assigned.
- OctadecatetraenoilACP + Glycerol 3-phosphate -> Acyl carrier protein + 1-octadec-6-9-12-15-tetraenoyl-sn-glycerol 3-phosphate in the cytosol. Glycerol-3-phosphate acyltransferase (C18 3), encoded by SGL_RS04070 or SGL_RS09225.
- 2 H+ + O2 + Linoleoyl-ACP (n-C18 2ACP) + 2 Reduced ferredoxin -> 2 H2O + G-linolenoilACP + 2 Oxidized ferredoxin in the cytosol. Stearoyl-CoA desaturase (delta-6 desaturase), encoded by SGL_RS11885.
- 1-octadec-6-9-12trienoyl-sn-glycerol 3-phosphate + G-linolenoilACP -> Acyl carrier protein + 1,2-dioctadec-6-9-12-trienoyl-sn-glycerol 3-phosphate in the cytosol. 1-octadec-enoyl-sn-glycerol 3-phosphate O-acyltransferase (n-C18 3), encoded by SGL_RS12400.
- H+ + 1,2-dioctadec-6-9-12-trienoyl-sn-glycerol 3-phosphate + CTP C9H12N3O14P3 -> Diphosphate + CDP-1,2-dioctadec-6-9-12-trienoylglycerol in the cytosol. CDP-diacylglycerol synthetase (n-C18 3), encoded by SGL_RS07110.
- CDP-1,2-dioctadec-6-9-12-trienoylglycerol + Glycerol 3-phosphate -> H+ + CMP C9H12N3O8P + Phosphatidylglycerophosphate (dioctadec-6-9-12-trienoyl, n-C18 3) in the cytosol. Phosphatidylglycerol synthase (n-C18 3), encoded by SGL_RS11680.
- H2O + Phosphatidylglycerophosphate (dioctadec-6-9-12-trienoyl, n-C18 3) -> Phosphate + Phosphatidylglycerol (dioctadec-6-9-12-trienoyl, n-C18 3) in the cytosol. Phosphatidylglycerol phosphate phosphatase (n-C18 3), no gene assigned.
- G-linolenoilACP + Glycerol 3-phosphate -> Acyl carrier protein + 1-octadec-6-9-12trienoyl-sn-glycerol 3-phosphate in the cytosol. Glycerol-3-phosphate acyltransferase (C18 4), encoded by SGL_RS04070 or SGL_RS09225.

Genes: SGL_RS12400, SGL_RS04070, SGL_RS09225, SGL_RS07110, SGL_RS10130, SGL_RS10825, SGL_RS11885, SGL_RS15040, SGL_RS11680